GEM_ADVE_OB3b_pMMO_RA (junwony/OB3b_GEM): Methane metabolism
Organism: an organism or community that the file does not name
9 reactions and 15 genes.
The model file names no subsystems; reactions are grouped by the subsystem or pathway that their identifiers have in BiGG, VMH, KEGG or MetaCyc, so a group may be only a fragment of its pathway.

1. methanol:ferricytochrome-c oxidoreductase (rxn14207_c0), EC 1.1.2.7
   2 Cytochrome c3+ [cytosol] + Methanol [cytosol] ⇌ Formaldehyde [cytosol] + 2 Cytochrome c2+ [cytosol] + 2 H+ [extracellular space]
   Genes: ADVE02_v2_12109 and ADVE02_v2_12107

2. rxn07847 (rxn07847_c0), EC 4.3.-.-, 4.2.1.147
   Formaldehyde + H4MPT → H2O + 5,10-Methylenetetrahydromethanopterin  (cytosol)
   Genes: (ADVE02_v2_12301 and ADVE02_v2_12302) or ADVE02_v2_13185

3. NADP/NADPH methylenetetrahydromethanopterin dehydrogenase (rxn07848_c0), EC 1.5.1.-
   NADP + 5,10-Methylenetetrahydromethanopterin → NADPH + 5,10-Methenyltetrahydromethanopterin  (cytosol)
   Genes: ADVE02_v2_12229 or ADVE02_v2_12565

4. 5,10-Methenyltetrahydromethanopterin 10-hydrolase (decyclizing) (rxn02480_c0), EC 3.5.4.27
   H2O + 5,10-Methenyltetrahydromethanopterin ⇌ H+ + 5-Formyl-H4MPT  (cytosol)
   Genes: ADVE02_v2_12297

5. Formylmethanofuran:5,6,7,8-tetrahydromethanopterin 5-formyltransferase (rxn02431_c0), EC 2.3.1.101
   Methanofuran + 5-Formyl-H4MPT → H+ + Formylmethanofuran + H4MPT  (cytosol)
   Genes: ADVE02_v2_14361 and ADVE02_v2_14362 and ADVE02_v2_14359 and ADVE02_v2_14360

6. rxn07849 (rxn07849_c0), EC 1.2.99.5
   H2O + Formylmethanofuran ⇌ Formate + Methanofuran  (cytosol)
   Genes: ADVE02_v2_14361 and ADVE02_v2_14362 and ADVE02_v2_14359 and ADVE02_v2_14360

7. ATP:D-fructose-6-phosphate 1-phosphotransferase (rxn00545_c0), EC 2.7.1.11
   ATP + D-fructose-6-phosphate → ADP + H+ + D-fructose-1,6-bisphosphate  (cytosol)
   Genes: ADVE02_v2_11739

8. D-Fructose-1,6-bisphosphate 1-phosphohydrolase (rxn00549_c0), EC 3.1.3.11
   H2O + D-fructose-1,6-bisphosphate → Phosphate + D-fructose-6-phosphate  (cytosol)
   Genes: ADVE02_v2_10762

9. D-fructose-1,6-bisphosphate D-glyceraldehyde-3-phosphate-lyase (glycerone-phosphate-forming) (rxn00786_c0), EC 4.1.2.13
   D-fructose-1,6-bisphosphate ⇌ Glycerone-phosphate + Glyceraldehyde3-phosphate  (cytosol)
   Genes: ADVE02_v2_11247